# De Novo Triacylglycerol Biosynthesis TG(20:0/17:0/a-21:0) (SMP0105467, PW106508)

Organism: Rattus norvegicus
Category: Metabolic

## Summary
A triglyceride (TG, triacylglycerol, TAG, or triacylglyceride) is an ester derived from glycerol and three fatty acids. Triglycerides are the main constituents of body fat in humans and other animals, as well as vegetable fat. They are also present in the blood to enable the bidirectional transference of adipose fat and blood glucose from the liver, and are a major component of human skin oils (Wikipedia). De novo biosynthesis of triglycerides is also known as the phosphatidic acid pathway, and it is mainly associated with the liver and adipose tissue. All membrane-localized enzymes are coloured dark green in the image. First, dihydroxyacetone phosphate (or glycerone phosphate) from glycolysis is used by the cytosolic enzyme glycerol-3-phosphate dehydrogenase [NAD(+)] to synthesize sn-glycerol 3-phosphate. Second, the mitochondrial outer membrane enzyme glycerol-3-phosphate acyltransferase esterifies an acyl-group to the sn-1 position of sn-glycerol 3-phosphate to form 1-acyl-sn-glycerol 3-phosphate (lysophosphatidic acid or LPA). The next three steps are localized to the endoplasmic reticulum membrane. The enzyme 1-acyl-sn-glycerol-3-phosphate acyltransferase converts LPA into phosphatidic acid (1,2-diacyl-sn-glycerol 3-phosphate) by esterifying an acyl-group to the sn-2 position of the glycerol backbone. Next, magnesium-dependent phosphatidate phosphatase catalyzes the conversion of phosphatidic acid into diacylglycerol. Last, the enzyme diacylglycerol O-acyltransferase synthesizes triacylglycerol from diacylglycerol and a fatty acyl-CoA.

## Proteins
Glycerol-3-phosphate dehydrogenase [NAD(+)] (Gpd1l, D3ZAP9); Glycerol-3-phosphate acyltransferase 2, mitochondrial (Gpat2, D3ZI76); 1-acylglycerol-3-phosphate O-acyltransferase 1; Lipin 2; Diacylglycerol O-acyltransferase 1 (Dgat1, Q9ERM3)

## Metabolites
Anteisoheneicosanoyl-CoA; Coenzyme A; DG(20:0/17:0/0:0); Dihydroxyacetone phosphate; Eicosanoyl-CoA; Glycerol 3-phosphate; Heptadecanoyl-CoA; Hydrogen Ion; LPA(20:0/0:0); NAD; NADH; PA(20:0/17:0); Phosphate; TG(20:0/17:0/a-21:0); Water

## Reactions and transport
1. NADH + Dihydroxyacetone phosphate + Hydrogen Ion => NAD + Glycerol 3-phosphate; catalyst: Glycerol-3-phosphate dehydrogenase [NAD(+)], cytoplasmic (Gpd1l)
2. Eicosanoyl-CoA + Glycerol 3-phosphate => Coenzyme A + LPA(20:0/0:0); catalyst: Glycerol-3-phosphate acyltransferase 2, mitochondrial (Gpat2)
3. Transport: LPA(20:0/0:0) [Mitochondrial Outer Membrane] => LPA(20:0/0:0) [Endoplasmic Reticulum Membrane]
4. LPA(20:0/0:0) + Heptadecanoyl-CoA => Coenzyme A + PA(20:0/17:0); catalyst: 1-acylglycerol-3-phosphate O-acyltransferase 1
5. PA(20:0/17:0) + Water => DG(20:0/17:0/0:0) + Phosphate; catalyst: Lipin 2
6. DG(20:0/17:0/0:0) + Anteisoheneicosanoyl-CoA => Coenzyme A + TG(20:0/17:0/a-21:0); catalyst: Diacylglycerol O-acyltransferase (Dgat1)

## Linked pathways
Glycolysis via Dihydroxyacetone phosphate